Pathway: Metabolic pathways - Amborella trichopoda (part 4 of 12)
KEGG pathway atr01100
Organism: Amborella trichopoda (Eukaryotes > Plants > Basal angiosperms > Amborella family)
The steps and any description are KEGG's general ones. This genome's genes are matched to them by orthology.

## Tryptophan biosynthesis, chorismate => tryptophan (module M00023, complete in this genome)
2. Anthranilate <=> N-(5-Phospho-D-ribosyl)anthranilate. N-(5-Phospho-D-ribosyl)anthranilate + Diphosphate <=> Anthranilate + 5-Phospho-alpha-D-ribose 1-diphosphate (R01073, EC 2.4.2.18). Catalysed by anthranilate phosphoribosyltransferase: 18430452.
3. N-(5-Phospho-D-ribosyl)anthranilate <=> 1-(2-Carboxyphenylamino)-1-deoxy-D-ribulose 5-phosphate (R03509, EC 5.3.1.24). Catalysed by phosphoribosylanthranilate isomerase: 18434691.
4. 1-(2-Carboxyphenylamino)-1-deoxy-D-ribulose 5-phosphate <=> Indoleglycerol phosphate. 1-(2-Carboxyphenylamino)-1-deoxy-D-ribulose 5-phosphate <=> Indoleglycerol phosphate + CO2 + H2O (R03508, EC 4.1.1.48). Catalysed by indole-3-glycerol phosphate synthase: 18447601.
5. Indoleglycerol phosphate <=> L-Tryptophan. L-Serine + Indoleglycerol phosphate <=> L-Tryptophan + D-Glyceraldehyde 3-phosphate + H2O (R02722, EC 4.2.1.20). Catalysed by tryptophan synthase alpha chain: 18429537, 18429538; tryptophan synthase beta chain: 18447906; tryptophan synthase beta chain: TSBTYPE2 (18434060).

## Ornithine biosynthesis, glutamate => ornithine (module M00028, complete in this genome)
1. L-Glutamate <=> N-Acetyl-L-glutamate. Acetyl-CoA + L-Glutamate <=> CoA + N-Acetyl-L-glutamate (R00259, EC 2.3.1.1). Catalysed by glutamate N-acetyltransferase / amino-acid N-acetyltransferase: 18436002; amino-acid N-acetyltransferase: 18446981.
2. N-Acetyl-L-glutamate <=> N-Acetyl-L-glutamate 5-phosphate. ATP + N-Acetyl-L-glutamate <=> ADP + N-Acetyl-L-glutamate 5-phosphate (R02649, EC 2.7.2.8). Catalysed by acetylglutamate kinase: 18442905.
3. N-Acetyl-L-glutamate 5-phosphate <=> N-Acetyl-L-glutamate 5-semialdehyde. N-Acetyl-L-glutamate 5-semialdehyde + Orthophosphate + NADP+ <=> N-Acetyl-L-glutamate 5-phosphate + NADPH + H+ (R03443, EC 1.2.1.38). Catalysed by N-acetyl-gamma-glutamyl-phosphate reductase: 18438312.
4. N-Acetyl-L-glutamate 5-semialdehyde <=> N-Acetylornithine. N-Acetylornithine + 2-Oxoglutarate <=> N-Acetyl-L-glutamate 5-semialdehyde + L-Glutamate (R02283, EC 2.6.1.11). Catalysed by acetylornithine aminotransferase: WIN1 (18443157).
5. N-Acetylornithine <=> L-Ornithine. N-Acetylornithine + H2O <=> Acetate + L-Ornithine (R00669, EC 3.5.1.14, 3.5.1.16). Catalysed by acetylornithine deacetylase: 18437466; aminoacylase: 18425845, 18435830, AQI (18439756). Alternatively: N-Acetylornithine + L-Glutamate <=> L-Ornithine + N-Acetyl-L-glutamate (R02282, EC 2.3.1.35). Catalysed by glutamate N-acetyltransferase / amino-acid N-acetyltransferase: 18436002.

## Pyrimidine degradation, uracil => beta-alanine, thymine => 3-aminoisobutanoate (module M00046, complete in this genome)
1. Uracil <=> 5,6-Dihydrouracil. 5,6-Dihydrouracil + NADP+ <=> Uracil + NADPH + H+ (R00978, EC 1.3.1.2). Catalysed by dihydropyrimidine dehydrogenase (NADP+): PYD1 (18439578).
2. 5,6-Dihydrouracil <=> 3-Ureidopropionate. 5,6-Dihydrouracil + H2O <=> 3-Ureidopropionate (R02269, EC 3.5.2.2). Catalysed by dihydropyrimidinase: PYD2 (18426126).
3. 3-Ureidopropionate <=> beta-Alanine. 3-Ureidopropionate + H2O <=> beta-Alanine + CO2 + Ammonia (R00905, EC 3.5.1.6). Catalysed by beta-ureidopropionase: BETA-UP (18442656).
4. New starting compound: Thymine <=> (R)-5,6-Dihydrothymine. (R)-5,6-Dihydrothymine + NADP+ <=> Thymine + NADPH + H+ (R01415, EC 1.3.1.2). Catalysed by dihydropyrimidine dehydrogenase (NADP+): PYD1.
5. (R)-5,6-Dihydrothymine <=> (R)-3-Ureidoisobutyrate. (R)-5,6-Dihydrothymine + H2O <=> (R)-3-Ureidoisobutyrate (R03055, EC 3.5.2.2). Catalysed by dihydropyrimidinase: PYD2.
6. (R)-3-Ureidoisobutyrate <=> (R)-3-Amino-2-methylpropanoate. (R)-3-Ureidoisobutyrate + H2O <=> (R)-3-Amino-2-methylpropanoate + CO2 + Ammonia (R04666, EC 3.5.1.6). Catalysed by beta-ureidopropionase: BETA-UP.

## Glyoxylate cycle (module M00012, complete in this genome)
1. Acetyl-CoA + Oxaloacetate <=> Citrate. Reaction R00351 (18427432, 18437501, 18440864), as in step 1 of module M00010.
2. Citrate <=> cis-Aconitate. Reaction R01325 (ACO1, 18425876), as in step 2 of module M00010.
3. cis-Aconitate <=> Isocitrate. Reaction R01900 (ACO1, 18425876), as in step 2 of module M00010.
4. Isocitrate <=> Glyoxylate. Isocitrate <=> Succinate + Glyoxylate (R00479, EC 4.1.3.1). Catalysed by isocitrate/methylisocitrate lyase: 18421613, 18421648, 18421679.
5. Acetyl-CoA + Glyoxylate <=> (S)-Malate. (S)-Malate + CoA <=> Acetyl-CoA + H2O + Glyoxylate (R00472, EC 2.3.3.9). Catalysed by malate synthase: MLS (18441902).
6. (S)-Malate <=> Oxaloacetate. (S)-Malate + NAD+ <=> Oxaloacetate + NADH + H+ (R00342, EC 1.1.1.37). Catalysed by malate dehydrogenase: 105420834, 18428843; malate dehydrogenase: 18422244, 18440828, 18442196, 18442455.

## C4-dicarboxylic acid cycle, NAD - malic enzyme type (module M00171, complete in this genome)
1. Phosphoenolpyruvate <=> Oxaloacetate. Orthophosphate + Oxaloacetate <=> H2O + Phosphoenolpyruvate + CO2 (R00345, EC 4.1.1.31). Catalysed by phosphoenolpyruvate carboxylase: PPC4 (18439544), 18442136.
2. Oxaloacetate <=> L-Aspartate. L-Aspartate + 2-Oxoglutarate <=> Oxaloacetate + L-Glutamate (R00355, EC 2.6.1.1). Catalysed by aspartate aminotransferase, chloroplastic: ASP5 (18438519); aspartate aminotransferase, cytoplasmic: 18426621; aspartate aminotransferase, mitochondrial: ASP1 (18426336).
3. L-Aspartate <=> Oxaloacetate. Reaction R00355 (ASP5, 18426621, ASP1), as in step 2 of module M00171.
4. Oxaloacetate <=> (S)-Malate. Reaction R00342 (105420834, 18428843, 18422244, 18440828, 18442196, 18442455), as in step 6 of module M00012.
5. (S)-Malate <=> Pyruvate. (S)-Malate + NAD+ <=> Pyruvate + CO2 + NADH + H+ (R00214, EC 1.1.1.39). Catalysed by malate dehydrogenase (decarboxylating): NAD-ME2 (18423085), NAD-ME1 (18429109).
6. Pyruvate <=> L-Alanine. L-Alanine + 2-Oxoglutarate <=> Pyruvate + L-Glutamate (R00258, EC 2.6.1.2). Catalysed by alanine transaminase: 18423966; glutamate--glyoxylate aminotransferase: 18430615.
7. L-Alanine <=> Pyruvate. Reaction R00258 (18423966, 18430615), as in step 6 of module M00171.
8. Pyruvate <=> Phosphoenolpyruvate. ATP + Pyruvate + Orthophosphate <=> AMP + Phosphoenolpyruvate + Diphosphate (R00206, EC 2.7.9.1). Catalysed by pyruvate, orthophosphate dikinase: PPDK (18440667).

## Pyrimidine deoxyribonucleotide biosynthesis, UDP => dTTP (module M00938, complete in this genome)
1. UDP <=> dUDP. Reaction R02018 (18436844, TSO2, RNR2A), as in step 7 of module M00053.
2. dUDP <=> dUTP. Reaction R02331 (NDPK1, 18441849), as in step 8 of module M00053.
3. dUTP <=> dUMP. dUTP + H2O <=> dUMP + Diphosphate (R02100, EC 3.6.1.23). Catalysed by dUTP diphosphatase: DUT1 (18438382).
4. dUMP <=> dTMP. dUMP + 5,10-Methylenetetrahydrofolate <=> Dihydrofolate + dTMP (R02101, EC 2.1.1.45). Catalysed by dihydrofolate reductase / thymidylate synthase: 18437260.
5. dTMP <=> dTDP. ATP + dTMP <=> ADP + dTDP (R02094, EC 2.7.4.9). Catalysed by dTMP kinase: ZEU1 (18432026).
6. dTDP <=> dTTP. ATP + dTDP <=> ADP + dTTP (R02093, EC 2.7.4.6). Catalysed by nucleoside-diphosphate kinase: NDPK1, 18441849.

## Thiamine biosynthesis, plants, AIR (+ NAD+) => TMP/thiamine/TPP (module M00897, complete in this genome)
1. Glycine + NAD+ <=> ADP-5-ethyl-4-methylthiazole-2-carboxylate. NAD+ + Glycine + [Protein]-L-cysteine <=> ADP-5-ethyl-4-methylthiazole-2-carboxylate + Nicotinamide + [Protein]-dehydroalanine + 3 H2O (R10685, EC 2.4.2.60). Catalysed by cysteine-dependent adenosine diphosphate thiazole synthase: THI1 (18435056).
2. ADP-5-ethyl-4-methylthiazole-2-carboxylate <=> 2-(2-Carboxy-4-methylthiazol-5-yl)ethyl phosphate. Reaction R10711. No gene is listed for this step.
3. New starting compound: Aminoimidazole ribotide <=> 4-Amino-2-methyl-5-(phosphooxymethyl)pyrimidine. Aminoimidazole ribotide + S-Adenosyl-L-methionine <=> 4-Amino-2-methyl-5-(phosphooxymethyl)pyrimidine + 5'-Deoxyadenosine + L-Methionine + Formate + CO (R03472, EC 4.1.99.17). Catalysed by phosphomethylpyrimidine synthase: THIC (18422194).
4. 4-Amino-2-methyl-5-(phosphooxymethyl)pyrimidine <=> 4-Amino-5-hydroxymethyl-2-methylpyrimidine diphosphate. ATP + 4-Amino-2-methyl-5-(phosphooxymethyl)pyrimidine <=> ADP + 4-Amino-5-hydroxymethyl-2-methylpyrimidine diphosphate (R04509, EC 2.7.4.7). Catalysed by hydroxymethylpyrimidine kinase / phosphomethylpyrimidine kinase / thiamine-phosphate diphosphorylase: TH1 (18448352).
5. 4-Amino-5-hydroxymethyl-2-methylpyrimidine diphosphate + 2-(2-Carboxy-4-methylthiazol-5-yl)ethyl phosphate <=> Thiamin monophosphate. 4-Amino-5-hydroxymethyl-2-methylpyrimidine diphosphate + 2-(2-Carboxy-4-methylthiazol-5-yl)ethyl phosphate <=> Thiamin monophosphate + Diphosphate + CO2 (R10712, EC 2.5.1.3). Catalysed by hydroxymethylpyrimidine kinase / phosphomethylpyrimidine kinase / thiamine-phosphate diphosphorylase: TH1.
6. Thiamin monophosphate <=> Thiamine. Thiamin monophosphate + H2O <=> Thiamine + Orthophosphate (R02135, EC 3.1.3.100). Catalysed by ribosome biogenesis GTPase / thiamine phosphate phosphatase: 18438167; thiamine phosphate phosphatase / amino-HMP aminohydrolase: 18444102.
7. Thiamine <=> Thiamin diphosphate. ATP + Thiamine <=> AMP + Thiamin diphosphate (R00619, EC 2.7.6.2). Catalysed by thiamine pyrophosphokinase: 18431525.

## Guanine ribonucleotide biosynthesis, IMP => GDP,GTP (module M00050, complete in this genome)
1. IMP <=> Xanthosine 5'-phosphate. IMP + NAD+ + H2O <=> Xanthosine 5'-phosphate + NADH + H+ (R01130, EC 1.1.1.205). Catalysed by IMP dehydrogenase: 18429043.
2. Xanthosine 5'-phosphate <=> GMP. ATP + Xanthosine 5'-phosphate + Ammonia <=> AMP + Diphosphate + GMP (R01230, EC 6.3.5.2). Catalysed by GMP synthase (glutamine-hydrolysing): 18429727. Alternatively: ATP + Xanthosine 5'-phosphate + L-Glutamine + H2O <=> AMP + Diphosphate + GMP + L-Glutamate (R01231, EC 6.3.5.2). Catalysed by GMP synthase (glutamine-hydrolysing): 18429727.
3. GMP <=> GDP. ATP + GMP <=> ADP + GDP (R00332, EC 2.7.4.8). Catalysed by guanylate kinase: 18427089, 18428971.
4. GDP <=> GTP. ATP + GDP <=> ADP + GTP (R00330, EC 2.7.4.6). Catalysed by nucleoside-diphosphate kinase: NDPK1, 18441849.

## Pyrimidine ribonucleotide biosynthesis, UMP => UDP/UTP,CDP/CTP (module M00052, complete in this genome)
1. UMP <=> UDP. ATP + UMP <=> ADP + UDP (R00158, EC 2.7.4.14, 2.7.4.22). Catalysed by uridylate kinase: 18444374; UMP-CMP kinase: 18428724.
2. UDP <=> UTP. ATP + UDP <=> ADP + UTP (R00156, EC 2.7.4.6). Catalysed by nucleoside-diphosphate kinase: NDPK1, 18441849.
3. UTP <=> CTP. ATP + UTP + Ammonia <=> ADP + Orthophosphate + CTP (R00571, EC 6.3.4.2). Catalysed by CTP synthase: 18445112, 18448968. Alternatively: ATP + UTP + L-Glutamine + H2O <=> ADP + Orthophosphate + CTP + L-Glutamate (R00573, EC 6.3.4.2). Catalysed by CTP synthase: 18445112, 18448968.
4. CTP <=> CDP. ATP + CDP <=> ADP + CTP (R00570, EC 2.7.4.6). Catalysed by nucleoside-diphosphate kinase: NDPK1, 18441849.

## Flavanone biosynthesis, phenylalanine => naringenin (module M00137, complete in this genome)
1. L-Phenylalanine <=> trans-Cinnamate. Reaction R00697 (18439368, 18439369, 18439372, 18443160, 18995827), as in step 1 of module M00039.
2. trans-Cinnamate <=> 4-Coumarate. Reaction R02253 (C4H, 18440762), as in step 2 of module M00039.
3. 4-Coumarate <=> p-Coumaroyl-CoA. Reaction R01616 (18432876, 18435511, ACOS5, 18441887, 18443822, 18443861), as in step 4 of module M00039.
4. p-Coumaroyl-CoA <=> Naringenin chalcone. p-Coumaroyl-CoA + 3 Malonyl-CoA <=> Naringenin chalcone + 4 CoA + 3 CO2 (R01613, EC 2.3.1.74). Catalysed by chalcone synthase: 105421766, 18428598, 18444038.
5. Naringenin chalcone <=> Naringenin. Naringenin <=> Naringenin chalcone (R02446, EC 5.5.1.6). Catalysed by chalcone isomerase: CHIL (18432300), 18440411, 18440412, 18440481.

## Tyrosine degradation, tyrosine => homogentisate (module M00044, complete in this genome)
1. L-Tyrosine <=> 3-(4-Hydroxyphenyl)pyruvate. L-Tyrosine + 2-Oxoglutarate <=> 3-(4-Hydroxyphenyl)pyruvate + L-Glutamate (R00734, EC 2.6.1.1, 2.6.1.5, 2.6.1.9). Catalysed by aspartate aminotransferase, chloroplastic: ASP5; tyrosine aminotransferase: 18425344; histidinol-phosphate aminotransferase: 18441054; aspartate aminotransferase, cytoplasmic: 18426621; aspartate aminotransferase, mitochondrial: ASP1; bifunctional aspartate aminotransferase and glutamate/aspartate-prephenate aminotransferase: AAT (18422116).
2. 3-(4-Hydroxyphenyl)pyruvate <=> Homogentisate. 3-(4-Hydroxyphenyl)pyruvate + Oxygen <=> Homogentisate + CO2 (R02521, EC 1.13.11.27). Catalysed by 4-hydroxyphenylpyruvate dioxygenase: PDS1 (18443154).
3. Homogentisate <=> 4-Maleylacetoacetate. Homogentisate + Oxygen <=> 4-Maleylacetoacetate (R02519, EC 1.13.11.5). Catalysed by homogentisate 1,2-dioxygenase: HGO (18448173).
4. 4-Maleylacetoacetate <=> 4-Fumarylacetoacetate (R03181, EC 5.2.1.2). Catalysed by maleylacetoacetate isomerase: 18427841, 18441544.
5. 4-Fumarylacetoacetate <=> Acetoacetate + Fumarate. Acetoacetate + Fumarate <=> 4-Fumarylacetoacetate + H2O (R01364, EC 3.7.1.2). Catalysed by fumarylacetoacetase: 18429746.

## NAD biosynthesis, aspartate => quinolinate => NAD (module M00115, complete in this genome)
1. L-Aspartate <=> Iminoaspartate. L-Aspartate + Oxygen <=> Iminoaspartate + Hydrogen peroxide (R00481, EC 1.4.3.16). Catalysed by L-aspartate oxidase: AO (18434856).
2. Iminoaspartate <=> Quinolinate. Quinolinate + 2 H2O + Orthophosphate <=> Iminoaspartate + Glycerone phosphate (R04292, EC 2.5.1.72). Catalysed by quinolinate synthase: QS (18442749).
3. Quinolinate <=> Nicotinate D-ribonucleotide. Nicotinate D-ribonucleotide + Diphosphate + CO2 <=> Quinolinate + 5-Phospho-alpha-D-ribose 1-diphosphate (R03348, EC 2.4.2.19). Catalysed by nicotinate-nucleotide pyrophosphorylase (carboxylating): QPT (18445420).
4. Nicotinate D-ribonucleotide <=> Deamino-NAD+. ATP + Nicotinate D-ribonucleotide <=> Diphosphate + Deamino-NAD+ (R03005, EC 2.7.7.1, 2.7.7.18). Catalysed by nicotinamide mononucleotide adenylyltransferase: NMNAT (18425715).
5. Deamino-NAD+ <=> NAD+. ATP + Deamino-NAD+ + L-Glutamine + H2O <=> AMP + Diphosphate + NAD+ + L-Glutamate (R00257, EC 6.3.5.1). Catalysed by NAD+ synthase (glutamine-hydrolysing): 18427201.

## Coenzyme A biosynthesis, pantothenate => CoA (module M00120, complete in this genome)
1. Pantothenate <=> D-4'-Phosphopantothenate. ATP + Pantothenate <=> ADP + D-4'-Phosphopantothenate (R03018, EC 2.7.1.33). Catalysed by type II pantothenate kinase: 18430523.
2. D-4'-Phosphopantothenate <=> (R)-4'-Phosphopantothenoyl-L-cysteine. ATP + D-4'-Phosphopantothenate + L-Cysteine <=> AMP + Diphosphate + (R)-4'-Phosphopantothenoyl-L-cysteine (R04230, EC 6.3.2.51). Catalysed by phosphopantothenate---cysteine ligase (ATP): 18422188.
3. (R)-4'-Phosphopantothenoyl-L-cysteine <=> Pantetheine 4'-phosphate. (R)-4'-Phosphopantothenoyl-L-cysteine <=> Pantetheine 4'-phosphate + CO2 (R03269, EC 4.1.1.36). Catalysed by phosphopantothenoylcysteine decarboxylase: 110007049, 18431934, 18431938, 18449070.
4. Pantetheine 4'-phosphate <=> Dephospho-CoA. ATP + Pantetheine 4'-phosphate <=> Diphosphate + Dephospho-CoA (R03035, EC 2.7.7.3). Catalysed by pantetheine-phosphate adenylyltransferase: 18430032.
5. Dephospho-CoA <=> CoA. ATP + Dephospho-CoA <=> ADP + CoA (R00130, EC 2.7.1.24). Catalysed by dephospho-CoA kinase: ATCOAE (18445343).

## Biotin biosynthesis, pimeloyl-ACP/CoA => biotin (module M00123, complete in this genome)
1. Pimeloyl-[acyl-carrier protein] <=> 8-Amino-7-oxononanoate. Pimeloyl-[acyl-carrier protein] + L-Alanine <=> 8-Amino-7-oxononanoate + Acyl-carrier protein + CO2 (R10124, EC 2.3.1.47). Catalysed by 8-amino-7-oxononanoate synthase: BIOF (18428206).
2. New starting compound: Pimeloyl-CoA <=> 8-Amino-7-oxononanoate. Pimeloyl-CoA + L-Alanine <=> 8-Amino-7-oxononanoate + CoA + CO2 (R03210, EC 2.3.1.47). Catalysed by 8-amino-7-oxononanoate synthase: BIOF.
3. 8-Amino-7-oxononanoate <=> 7,8-Diaminononanoate. S-Adenosyl-L-methionine + 8-Amino-7-oxononanoate <=> S-Adenosyl-4-methylthio-2-oxobutanoate + 7,8-Diaminononanoate (R03231, EC 2.6.1.62). Catalysed by bifunctional dethiobiotin synthetase / spermidine---8-amino-7-oxononanoate transaminase: BIO1 (18435495).
4. 7,8-Diaminononanoate <=> Dethiobiotin. ATP + 7,8-Diaminononanoate + CO2 <=> ADP + Orthophosphate + Dethiobiotin (R03182, EC 6.3.3.3). Catalysed by bifunctional dethiobiotin synthetase / spermidine---8-amino-7-oxononanoate transaminase: BIO1.
5. Dethiobiotin <=> Biotin. Dethiobiotin + Sulfur donor + 2 S-Adenosyl-L-methionine + 2 e- + 2 H+ <=> Biotin + 2 L-Methionine + 2 5'-Deoxyadenosine (R01078, EC 2.8.1.6). Catalysed by biotin synthase: BIO2 (18448529).

## Sphingosine biosynthesis (module M00099, complete in this genome)
1. Palmitoyl-CoA <=> 3-Dehydrosphinganine. Palmitoyl-CoA + L-Serine <=> 3-Dehydrosphinganine + CoA + CO2 (R01281, EC 2.3.1.50). Catalysed by serine palmitoyltransferase: 18424129, LCB1 (18438328).
2. 3-Dehydrosphinganine <=> Sphinganine. Sphinganine + NADP+ <=> 3-Dehydrosphinganine + NADPH + H+ (R02978, EC 1.1.1.102). Catalysed by 3-dehydrosphinganine reductase: 105421693, TSC10A (18440524).
3. Sphinganine <=> Dihydroceramide. Acyl-CoA + Sphinganine <=> CoA + Dihydroceramide (R06517, EC 2.3.1.291, 2.3.1.297). Catalysed by very-long-chain ceramide synthase: 18434033; ceramide synthase: LOH2 (18428660).
4. Dihydroceramide <=> N-Acylsphingosine. Dihydroceramide + 2 Ferrocytochrome b5 + Oxygen + 2 H+ <=> N-Acylsphingosine + 2 Ferricytochrome b5 + 2 H2O (R06519, EC 1.14.19.17). Catalysed by sphingolipid 4-desaturase/C4-monooxygenase: DES-1-LIKE (18423108).
5. N-Acylsphingosine <=> Sphingosine. N-Acylsphingosine + H2O <=> Fatty acid + Sphingosine (R01494, EC 3.5.1.23). Catalysed by neutral ceramidase: 18424354, 18437794.

## N-glycan precursor trimming (module M00073, complete in this genome)
1. (Glc)3 (GlcNAc)2 (Man)9 (Asn)1 <=> (Glc)2 (GlcNAc)2 (Man)9 (Asn)1. H2O + G00009 <=> beta-D-Glucose + G00171 (R05979, EC 3.2.1.106). Catalysed by mannosyl-oligosaccharide glucosidase: 18438178.
2. (Glc)2 (GlcNAc)2 (Man)9 (Asn)1 <=> (Glc)1 (GlcNAc)2 (Man)9 (Asn)1. H2O + G00171 <=> D-Glucose + G00010 (R05980, EC 3.2.1.207). Catalysed by mannosyl-oligosaccharide alpha-1,3-glucosidase: RSW3 (18447023).
3. (Glc)1 (GlcNAc)2 (Man)9 (Asn)1 <=> (GlcNAc)2 (Man)9 (Asn)1. H2O + G00010 <=> D-Glucose + G00011 (R05981, EC 3.2.1.207). Catalysed by mannosyl-oligosaccharide alpha-1,3-glucosidase: RSW3.
4. (GlcNAc)2 (Man)9 (Asn)1 <=> (GlcNAc)2 (Man)8 (Asn)1. H2O + G00011 <=> D-Mannose + G10694 (R06722, EC 3.2.1.209). Catalysed by endoplasmic reticulum Man9GlcNAc2 1,2-alpha-mannosidase: MNS3 (18435237).
5. (GlcNAc)2 (Man)8 (Asn)1 <=> (GlcNAc)2 (Man)5 (Asn)1. G10694 + 3 H2O <=> G00012 + 3 D-Mannose (R12479, EC 3.2.1.113). Catalysed by mannosyl-oligosaccharide alpha-1,2-mannosidase: MNS1 (18435677).

## Glycogen biosynthesis, glucose-1P => glycogen/starch (module M00854, complete in this genome)
1. D-Glucose 1-phosphate <=> UDP-glucose. UTP + D-Glucose 1-phosphate <=> Diphosphate + UDP-glucose (R00289, EC 2.7.7.64, 2.7.7.9). Catalysed by UTP--glucose-1-phosphate uridylyltransferase: 18445623; UDP-sugar pyrophosphorylase: USP (18424675); UTP---glucose-1-phosphate uridylyltransferase: UGP3 (18437115).
2. UDP-glucose <=> Amylose. UDP-glucose + Amylose <=> UDP + Amylose (R00292, EC 2.4.1.242). Catalysed by granule-bound starch synthase: GBSS1 (18428468).
3. From the substrate of step 1: D-Glucose 1-phosphate <=> ADP-glucose. ATP + D-Glucose 1-phosphate <=> Diphosphate + ADP-glucose (R00948, EC 2.7.7.27). Catalysed by glucose-1-phosphate adenylyltransferase: 18422521, 18431341, 18440520, ADG1 (18447461), 18448581.
4. ADP-glucose <=> Amylose. ADP-glucose + Amylose <=> ADP + Amylose (R02421, EC 2.4.1.21, 2.4.1.242). Catalysed by starch synthase: SS2 (18422256), 18440794, SS1 (18442326), 18442424, SS3 (18445704), SS4 (18446792); granule-bound starch synthase: GBSS1.
5. Amylose <=> Starch (R02110, EC 2.4.1.18). Catalysed by 1,4-alpha-glucan branching enzyme: 18424058, 18441379, EMB2729 (18446746).

## Molybdenum cofactor biosynthesis, GTP => molybdenum cofactor (module M00880, complete in this genome)
1. GTP <=> (8S)-3',8-Cyclo-7,8-dihydroguanosine 5'-triphosphate. GTP + S-Adenosyl-L-methionine + Reduced acceptor <=> (8S)-3',8-Cyclo-7,8-dihydroguanosine 5'-triphosphate + 5'-Deoxyadenosine + L-Methionine + Acceptor (R09394, EC 4.1.99.22). Catalysed by GTP 3',8-cyclase: CNX2 (18439776).
2. (8S)-3',8-Cyclo-7,8-dihydroguanosine 5'-triphosphate <=> Precursor Z. (8S)-3',8-Cyclo-7,8-dihydroguanosine 5'-triphosphate + H2O <=> Precursor Z + Diphosphate (R11372, EC 4.6.1.17). Catalysed by cyclic pyranopterin monophosphate synthase: CNX3 (18442345).
3. Precursor Z <=> Molybdopterin. Precursor Z + 2 Thiocarboxy-[sulfur-carrier protein] <=> Molybdopterin + 2 Sulfur-carrier protein (R09395, EC 2.8.1.12). Catalysed by molybdopterin synthase catalytic subunit: 18440777.
4. Molybdopterin <=> Adenylated molybdopterin. ATP + Molybdopterin <=> Diphosphate + Adenylated molybdopterin (R09726, EC 2.7.7.75). Catalysed by gephyrin: B73 (18437198).
5. Adenylated molybdopterin <=> Molybdoenzyme molybdenum cofactor. Adenylated molybdopterin + Molybdate <=> Molybdoenzyme molybdenum cofactor + AMP + H2O (R09735, EC 2.10.1.1). Catalysed by gephyrin: B73.

## Adenine ribonucleotide biosynthesis, IMP => ADP,ATP (module M00049, complete in this genome)
1. IMP <=> N6-(1,2-Dicarboxyethyl)-AMP. GTP + IMP + L-Aspartate <=> GDP + Orthophosphate + N6-(1,2-Dicarboxyethyl)-AMP (R01135, EC 6.3.4.4). Catalysed by adenylosuccinate synthase: ADSS (18439990).
2. N6-(1,2-Dicarboxyethyl)-AMP <=> AMP. N6-(1,2-Dicarboxyethyl)-AMP <=> Fumarate + AMP (R01083, EC 4.3.2.2). Catalysed by adenylosuccinate lyase: 18421871.
3. AMP <=> ADP. ATP + AMP <=> 2 ADP (R00127, EC 2.7.4.3). Catalysed by adenylate kinase: ADK1 (18435052), 18435122, 18437652, 18437763, 18438550, AMK2 (18448434); adenylate kinase: AAK6 (18421934).
4. ADP <=> ATP. ATP + NDP <=> ADP + Nucleoside triphosphate (R00331, EC 2.7.4.6). Catalysed by nucleoside-diphosphate kinase: NDPK1, 18441849.

## Abscisic acid biosynthesis, plants, 9'-cis-neoxanthin/9-cis-violaxanthin => abscisic acid (module M00372, complete in this genome)
1. 9'-cis-Neoxanthin <=> Xanthoxin. 9'-cis-Neoxanthin + Oxygen <=> Xanthoxin + C25-Allenic-apo-aldehyde (R06952, EC 1.13.11.51). Catalysed by 9-cis-epoxycarotenoid dioxygenase: NCED4 (18422574), 18427334, 18444165.
2. New starting compound: 9-cis-Violaxanthin <=> Xanthoxin. 9-cis-Violaxanthin + Oxygen <=> Xanthoxin + C25-Epoxy-apo-aldehyde (R06953, EC 1.13.11.51). Catalysed by 9-cis-epoxycarotenoid dioxygenase: NCED4, 18427334, 18444165.
3. Xanthoxin <=> Abscisic aldehyde. Xanthoxin + NAD+ <=> Abscisic aldehyde + NADH + H+ (R06954, EC 1.1.1.288). Catalysed by xanthoxin dehydrogenase: 18433242.
4. Abscisic aldehyde <=> Abscisate. Abscisic aldehyde + H2O + Oxygen <=> Abscisate + Hydrogen peroxide (R06957, EC 1.2.3.14). Catalysed by abscisic-aldehyde oxidase: 18421557, 18428775, 18430906.

## C4-dicarboxylic acid cycle, NADP - malic enzyme type (module M00172, complete in this genome)
1. Phosphoenolpyruvate <=> Oxaloacetate. Reaction R00345 (PPC4, 18442136), as in step 1 of module M00171.
2. Oxaloacetate <=> (S)-Malate. (S)-Malate + NADP+ <=> Oxaloacetate + NADPH + H+ (R00343, EC 1.1.1.82). Catalysed by malate dehydrogenase (NADP+): 18432968.
3. (S)-Malate <=> Pyruvate + CO2. (S)-Malate + NADP+ <=> Pyruvate + CO2 + NADPH + H+ (R00216, EC 1.1.1.40). Catalysed by malate dehydrogenase (oxaloacetate-decarboxylating)(NADP+): NADP-ME1 (18443418).
4. Pyruvate <=> Phosphoenolpyruvate. Reaction R00206 (PPDK), as in step 8 of module M00171.

## Glycine cleavage system (module M00621, complete in this genome)
1. Glycine + Lipoylprotein <=> [Protein]-S8-aminomethyldihydrolipoyllysine + CO2 (R03425, EC 1.4.4.2). Catalysed by glycine cleavage system P protein (glycine dehydrogenase): 18448171.
2. [Protein]-S8-aminomethyldihydrolipoyllysine + Tetrahydrofolate <=> Dihydrolipoylprotein + 5,10-Methylenetetrahydrofolate + Ammonia (R04125, EC 2.1.2.10). Catalysed by glycine cleavage system T protein (aminomethyltransferase): 18445781.
3. Dihydrolipoylprotein <=> Lipoylprotein. Dihydrolipoylprotein + NAD+ <=> Lipoylprotein + NADH + H+ (R03815, EC 1.8.1.4). Catalysed by dihydrolipoyl dehydrogenase: 18431228, 18437335, 18448186.
4. From the substrate of step 2: Glycine + Tetrahydrofolate <=> Ammonia + 5,10-Methylenetetrahydrofolate. Reaction R01221 (18448171, 18431228, 18437335, 18448186, 18445781, 18437416, 18443226), as in step 10 of module M00532.

## Leucine biosynthesis, 2-oxoisovalerate => 2-oxoisocaproate (module M00432, complete in this genome)
1. 3-Methyl-2-oxobutanoic acid + Acetyl-CoA <=> alpha-Isopropylmalate. alpha-Isopropylmalate + CoA <=> Acetyl-CoA + 3-Methyl-2-oxobutanoic acid + H2O (R01213, EC 2.3.3.13). Catalysed by 2-isopropylmalate synthase: 18448515.
2. alpha-Isopropylmalate => (2R,3S)-3-Isopropylmalate. alpha-Isopropylmalate <=> 2-Isopropylmaleate + H2O (R03968, EC 4.2.1.33). Catalysed by 3-isopropylmalate/(R)-2-methylmalate dehydratase large subunit: 18444053, 18444054; 3-isopropylmalate/(R)-2-methylmalate dehydratase small subunit: 105420440, 105420441, 18431384. Then: (2R,3S)-3-Isopropylmalate <=> 2-Isopropylmaleate + H2O (R04001, EC 4.2.1.33). Catalysed by 3-isopropylmalate/(R)-2-methylmalate dehydratase large subunit: 18444053, 18444054; 3-isopropylmalate/(R)-2-methylmalate dehydratase small subunit: 105420440, 105420441, 18431384.
3. (2R,3S)-3-Isopropylmalate <=> 4-Methyl-2-oxopentanoate. (2R,3S)-3-Isopropylmalate + NAD+ <=> (2S)-2-Isopropyl-3-oxosuccinate + NADH + H+ (R04426, EC 1.1.1.85). Catalysed by 3-isopropylmalate dehydrogenase: 18435895. Then: 4-Methyl-2-oxopentanoate + CO2 <=> (2S)-2-Isopropyl-3-oxosuccinate (R01652). Non-enzymatic.

## Fatty acid biosynthesis, initiation (module M00082, complete in this genome)
1. Acetyl-CoA <=> Malonyl-CoA. ATP + Acetyl-CoA + HCO3- <=> ADP + Orthophosphate + Malonyl-CoA (R00742, EC 6.4.1.2). Catalysed by acetyl-CoA carboxylase, biotin carboxylase subunit: 18427080, 18440765; acetyl-CoA carboxylase carboxyl transferase subunit alpha: 18423058, CAC3 (18437818); acetyl-CoA carboxylase carboxyl transferase subunit beta: accD (2546605); acetyl-CoA carboxylase biotin carboxyl carrier protein: 18427947, 18437208; acetyl-CoA carboxylase / biotin carboxylase 1: ACC1 (18422110).
2. Malonyl-CoA <=> Malonyl-[acyl-carrier protein]. Malonyl-CoA + Acyl-carrier protein <=> CoA + Malonyl-[acyl-carrier protein] (R01626, EC 2.3.1.39). Catalysed by [acyl-carrier-protein] S-malonyltransferase: EMB3147 (18423701).
3. From the substrate of step 1: Acetyl-CoA <=> Acetyl-[acyl-carrier protein]. Reaction R01624. No gene is listed for this step.
4. Acetyl-[acyl-carrier protein] + Malonyl-[acyl-carrier protein] <=> Acetoacetyl-[acp]. Reaction R04355 (18429734, FAB1, KASI), as in step 1 of module M00083.
- Alternative to steps 3-4: Acetyl-CoA + Malonyl-[acyl-carrier protein] <=> Acetoacetyl-[acp]. Acetyl-CoA + Malonyl-[acyl-carrier protein] <=> Acetoacetyl-[acp] + CoA + CO2 (R10707, EC 2.3.1.180). Catalysed by 3-oxoacyl-[acyl-carrier-protein] synthase III: 18432585.

## Triacylglycerol biosynthesis (module M00089, complete in this genome)
1. sn-Glycerol 3-phosphate <=> 1-Acyl-sn-glycerol 3-phosphate. sn-Glycerol 3-phosphate + Acyl-CoA <=> 1-Acyl-sn-glycerol 3-phosphate + CoA (R00851, EC 2.3.1.15). Catalysed by glycerol-3-phosphate O-acyltransferase: ATS1 (18443833); glycerol-3-phosphate O-acyltransferase 3/4: GPAT9 (18433105); glycerol-3-phosphate acyltransferase: 18422987, 18431454, 18436200, 18437882, 18440933.
2. 1-Acyl-sn-glycerol 3-phosphate <=> Phosphatidate. Phosphatidate + CoA <=> 1-Acyl-sn-glycerol 3-phosphate + Acyl-CoA (R02241, EC 2.3.1.51). Catalysed by 1-acyl-sn-glycerol-3-phosphate acyltransferase: 18436354; lysocardiolipin and lysophospholipid acyltransferase: LPAT5 (18445936); lysophospholipid acyltransferase: LPLAT1 (18447744); lysophosphatidic acid acyltransferase / lysophosphatidylinositol acyltransferase: 18442144; TAG lipase / steryl ester hydrolase / phospholipase A2 / LPA acyltransferase: SDP1 (18439178).
3. Phosphatidate <=> 1,2-Diacyl-sn-glycerol. Phosphatidate + H2O <=> 1,2-Diacyl-sn-glycerol + Orthophosphate (R02239, EC 3.1.3.4). Catalysed by phosphatidate phosphatase LPIN: 18425103, PAH1 (18440448).
4. 1,2-Diacyl-sn-glycerol <=> Triacylglycerol. Triacylglycerol + CoA <=> 1,2-Diacyl-sn-glycerol + Acyl-CoA (R02251, EC 2.3.1.20). Catalysed by diacylglycerol O-acyltransferase 1: TAG1 (18443650); diacylglycerol O-acyltransferase 2, plant: 18428317, DGAT2 (18439714); diacylglycerol O-acyltransferase 3, plant: DGAT3 (18430132); diacylglycerol/phytol O-acyltransferase: 18434420, 18445214.

## Lipoic acid biosynthesis, plants and bacteria, octanoyl-ACP => dihydrolipoyl-E2/H (module M00881, complete in this genome)
1. Octanoyl-[acp] <=> [Lipoyl-carrier protein E2]-N6-octanoyl-L-lysine. Octanoyl-[acp] + Lipoyl-carrier protein E2 <=> [Lipoyl-carrier protein E2]-N6-octanoyl-L-lysine + Acyl-carrier protein (R12427, EC 2.3.1.181). Catalysed by lipoyl(octanoyl) transferase: 18445993.
2. [Lipoyl-carrier protein E2]-N6-octanoyl-L-lysine <=> Enzyme N6-(dihydrolipoyl)lysine. [Lipoyl-carrier protein E2]-N6-octanoyl-L-lysine + [Fe-S] cluster scaffold protein carrying a [4Fe-4S]2+ cluster + 2 S-Adenosyl-L-methionine + 2 Reduced [2Fe-2S] ferredoxin + 8 H+ <=> Enzyme N6-(dihydrolipoyl)lysine + [Fe-S] cluster scaffold protein + 2 Hydrogen sulfide + 4 Fe2+ + 2 L-Methionine + 2 5'-Deoxyadenosine + 2 Oxidized [2Fe-2S] ferredoxin (R12423, EC 2.8.1.8). Catalysed by lipoyl synthase: 18431566, 18435891.
3. From the substrate of step 1: Octanoyl-[acp] <=> [Glycine cleavage system H]-N6-octanoyl-L-lysine. Octanoyl-[acp] + Glycine cleavage system H <=> [Glycine cleavage system H]-N6-octanoyl-L-lysine + Acyl-carrier protein (R12428, EC 2.3.1.181). Catalysed by lipoyl(octanoyl) transferase: 18445993; lipoyl(octanoyl) transferase 2: LIP2 (18427047).
4. [Glycine cleavage system H]-N6-octanoyl-L-lysine <=> Dihydrolipoylprotein. [Glycine cleavage system H]-N6-octanoyl-L-lysine + [Fe-S] cluster scaffold protein carrying a [4Fe-4S]2+ cluster + 2 S-Adenosyl-L-methionine + 2 Reduced [2Fe-2S] ferredoxin + 8 H+ <=> Dihydrolipoylprotein + [Fe-S] cluster scaffold protein + 2 Hydrogen sulfide + 4 Fe2+ + 2 L-Methionine + 2 5'-Deoxyadenosine + 2 Oxidized [2Fe-2S] ferredoxin (R12424, EC 2.8.1.8). Catalysed by lipoyl synthase: 18431566, 18435891.

## UDP-GlcNAc biosynthesis, eukaryotes, Fru-6P => UDP-GlcNAc (module M00892, complete in this genome)
1. D-Fructose 6-phosphate <=> D-Glucosamine 6-phosphate. L-Glutamine + D-Fructose 6-phosphate <=> L-Glutamate + D-Glucosamine 6-phosphate (R00768, EC 2.6.1.16). Catalysed by glutamine---fructose-6-phosphate transaminase (isomerizing): GFAT (18426197).
2. D-Glucosamine 6-phosphate <=> N-Acetyl-D-glucosamine 6-phosphate. Acetyl-CoA + D-Glucosamine 6-phosphate <=> CoA + N-Acetyl-D-glucosamine 6-phosphate (R02058, EC 2.3.1.4). Catalysed by glucosamine-phosphate N-acetyltransferase: GNA1 (18437783), 18439903.
3. N-Acetyl-D-glucosamine 6-phosphate <=> N-Acetyl-alpha-D-glucosamine 1-phosphate (R08193, EC 5.4.2.3). Catalysed by phosphoacetylglucosamine mutase: DRT101 (18443885).
4. N-Acetyl-alpha-D-glucosamine 1-phosphate <=> UDP-N-acetyl-alpha-D-glucosamine. UTP + N-Acetyl-alpha-D-glucosamine 1-phosphate <=> Diphosphate + UDP-N-acetyl-alpha-D-glucosamine (R00416, EC 2.7.7.23). Catalysed by UDP-N-acetylglucosamine/UDP-N-acetylgalactosamine diphosphorylase: 18443306.

## Phenylalanine biosynthesis, chorismate => arogenate => phenylalanine (module M00910, complete in this genome)
1. Chorismate <=> Prephenate (R01715, EC 5.4.99.5). Catalysed by chorismate mutase: CM3 (18434740), 18447063.
2. Prephenate <=> L-Arogenate. Oxaloacetate + L-Arogenate <=> L-Aspartate + Prephenate (R01731, EC 2.6.1.78). Catalysed by bifunctional aspartate aminotransferase and glutamate/aspartate-prephenate aminotransferase: AAT. Alternatively: L-Arogenate + 2-Oxoglutarate <=> Prephenate + L-Glutamate (R07276, EC 2.6.1.79). Catalysed by bifunctional aspartate aminotransferase and glutamate/aspartate-prephenate aminotransferase: AAT.
